phaeogem Ectocarpus sp6 SP: UDP-N-acetyl-D-glucosamine biosynthesis II
Organism: Ectocarpus
5 reactions and 31 genes.

1. hexokinase (GLUCOKIN-RXN)
   D-glucopyranose + ATP => D-glucopyranose 6-phosphate + ADP + H+  (cytosol)
   Genes: (Ecto_sp6_S_contig11_1385_1) or (Ecto_sp6_S_contig35_10386_1) or (Ecto_sp6_S_contig24_7495_1) or (Ecto_sp6_S_contig19_5569_1) or (Ecto_sp6_S_contig12_1965_1)

2. beta-D-Glucose 6-phosphate ketol-isomerase (PGLUCISOM-RXN)
   α-D-glucose 6-phosphate <=> β-D-fructofuranose 6-phosphate  (cytosol)
   Genes: (Ecto_sp6_S_contig291_8710_1 and Ecto_sp6_S_contig291_8709_1 and Ecto_sp6_S_contig145_3831_1) or (Ecto_sp6_S_contig171_5008_1) or (Ecto_sp6_S_contig8_16970_1 and Ecto_sp6_S_contig276_8315_1) or (Ecto_sp6_S_contig291_8710_1 and Ecto_sp6_S_contig145_3831_1) or (Ecto_sp6_S_contig291_8709_1) or (Ecto_sp6_S_contig145_3831_1) or (Ecto_sp6_S_contig133_3176_1)

3. D-fructose-6-phosphate amidotransferase (L-GLN-FRUCT-6-P-AMINOTRANS-RXN)
   β-D-fructofuranose 6-phosphate + L-glutamine <=> D-glucosamine 6-phosphate + L-glutamate  (cytosol)
   Genes: (Ecto_sp6_S_contig13_2650_1) or (Ecto_sp6_S_contig97_18692_1) or (Ecto_sp6_S_contig47_12760_1) or (Ecto_sp6_S_contig47_12760_1 and Ecto_sp6_S_contig13_2650_1)

4. N-Acetyl-D-glucosamine 1-phosphate 1,6-phosphomutase (PHOSACETYLGLUCOSAMINEMUT-RXN)
   N-acetyl-D-glucosamine 6-phosphate <=> N-acetyl-α-D-glucosamine 1-phosphate  (cytosol)
   Genes: (Ecto_sp6_S_contig89_17928_1) or (Ecto_sp6_S_contig41_11895_1) or (Ecto_sp6_S_contig89_17935_1 and Ecto_sp6_S_contig89_17937_1 and Ecto_sp6_S_contig89_17964_1 and Ecto_sp6_S_contig89_17929_1 and Ecto_sp6_S_contig89_17970_1) or (Ecto_sp6_S_contig89_17935_1 and Ecto_sp6_S_contig89_17937_1 and Ecto_sp6_S_contig41_11911_1 and Ecto_sp6_S_contig89_17964_1 and Ecto_sp6_S_contig41_11919_1 and Ecto_sp6_S_contig89_17929_1 and Ecto_sp6_S_contig89_17970_1) or (Ecto_sp6_S_contig89_17935_1) or (Ecto_sp6_S_contig89_17929_1) or (Ecto_sp6_S_contig89_17937_1) or (Ecto_sp6_S_contig41_11919_1) or (Ecto_sp6_S_contig41_11911_1) or (Ecto_sp6_S_contig89_17935_1 and Ecto_sp6_S_contig89_17929_1) or (Ecto_sp6_S_contig41_11911_1 and Ecto_sp6_S_contig41_11919_1)

5. UTP:N-acetyl-alpha-D-glucosamine-1-phosphate uridylyltransferase (NAG1P-URIDYLTRANS-RXN)
   UTP + N-acetyl-α-D-glucosamine 1-phosphate + H+ => UDP-N-acetyl-α-D-glucosamine + diphosphate  (cytosol)
   Genes: (Ecto_sp6_S_contig6_14558_1) or (Ecto_sp6_S_contig98_18805_1) or (Ecto_sp6_S_contig173_5026_1) or (Ecto_sp6_S_contig67_15583_1) or (Ecto_sp6_S_contig280_8506_1) or (Ecto_sp6_S_contig156_4303_1) or (Ecto_sp6_S_contig280_8506_1 and Ecto_sp6_S_contig173_5026_1) or (Ecto_sp6_S_contig20_6110_1)

Genes: Ecto_sp6_S_contig11_1385_1, Ecto_sp6_S_contig35_10386_1, Ecto_sp6_S_contig24_7495_1, Ecto_sp6_S_contig19_5569_1, Ecto_sp6_S_contig12_1965_1, Ecto_sp6_S_contig13_2650_1, Ecto_sp6_S_contig97_18692_1, Ecto_sp6_S_contig47_12760_1, Ecto_sp6_S_contig6_14558_1, Ecto_sp6_S_contig98_18805_1, Ecto_sp6_S_contig173_5026_1, Ecto_sp6_S_contig67_15583_1, Ecto_sp6_S_contig280_8506_1, Ecto_sp6_S_contig156_4303_1, Ecto_sp6_S_contig20_6110_1, Ecto_sp6_S_contig291_8710_1, Ecto_sp6_S_contig291_8709_1, Ecto_sp6_S_contig145_3831_1, Ecto_sp6_S_contig171_5008_1, Ecto_sp6_S_contig8_16970_1, Ecto_sp6_S_contig276_8315_1, Ecto_sp6_S_contig133_3176_1, Ecto_sp6_S_contig89_17928_1, Ecto_sp6_S_contig41_11895_1, Ecto_sp6_S_contig89_17935_1, Ecto_sp6_S_contig89_17937_1, Ecto_sp6_S_contig89_17964_1, Ecto_sp6_S_contig89_17929_1, Ecto_sp6_S_contig89_17970_1, Ecto_sp6_S_contig41_11911_1, Ecto_sp6_S_contig41_11919_1